A KEGG organism pathway
Organism: Klebsiella sp. X13 (Prokaryotes > Bacteria > Enterobacteria > Klebsiella) (part 2 of 3)
Derived from the reference map by orthology, which does not show that the pathway is active here.

Further reactions
3-Hydroxypropionyl-CoA <=> Propenoyl-CoA. 3-Hydroxypropionyl-CoA <=> Propenoyl-CoA + H2O (R03045, EC 4.2.1.17). Catalysed by enoyl-CoA hydratase: DSD31_14145; 3-hydroxyacyl-CoA dehydrogenase / enoyl-CoA hydratase / 3-hydroxybutyryl-CoA epimerase: fadJ; 3-hydroxyacyl-CoA dehydrogenase / enoyl-CoA hydratase / 3-hydroxybutyryl-CoA epimerase / enoyl-CoA isomerase: fadB.
Propenoyl-CoA <=> Propanoyl-CoA. Propanoyl-CoA + NADP+ <=> Propenoyl-CoA + NADPH + H+ (R00919, EC 1.3.1.-). Catalysed by acrylyl-CoA reductase (NADPH): DSD31_02510.
Crotonoyl-CoA <=> (S)-3-Hydroxybutanoyl-CoA. (S)-3-Hydroxybutanoyl-CoA <=> Crotonoyl-CoA + H2O (R03026, EC 4.2.1.17). Catalysed by enoyl-CoA hydratase: DSD31_14145; 3-hydroxyacyl-CoA dehydrogenase / enoyl-CoA hydratase / 3-hydroxybutyryl-CoA epimerase: fadJ; 3-hydroxyacyl-CoA dehydrogenase / enoyl-CoA hydratase / 3-hydroxybutyryl-CoA epimerase / enoyl-CoA isomerase: fadB.
(S)-3-Hydroxybutanoyl-CoA <=> Acetoacetyl-CoA. (S)-3-Hydroxybutanoyl-CoA + NAD+ <=> Acetoacetyl-CoA + NADH + H+ (R01975, EC 1.1.1.35). Catalysed by 3-hydroxyacyl-CoA dehydrogenase / enoyl-CoA hydratase / 3-hydroxybutyryl-CoA epimerase: fadJ; 3-hydroxyacyl-CoA dehydrogenase / enoyl-CoA hydratase / 3-hydroxybutyryl-CoA epimerase / enoyl-CoA isomerase: fadB.
Acetoacetyl-CoA <=> Acetyl-CoA. 2 Acetyl-CoA <=> CoA + Acetoacetyl-CoA (R00238, EC 2.3.1.16, 2.3.1.9). Catalysed by acetyl-CoA C-acetyltransferase: DSD31_04690, DSD31_11060; acetyl-CoA acyltransferase: fadI, fadA.
2-Hydroxymuconate <=> gamma-Oxalocrotonate (R03966, EC 5.3.2.6). Catalysed by 4-oxalocrotonate tautomerase: pptA (DSD31_13530), DSD31_22760.
2-Hydroxy-5-methyl-cis,cis-muconate <=> 2-Oxo-5-methyl-cis-muconate (R05389, EC 5.3.2.6). Catalysed by 4-oxalocrotonate tautomerase: pptA, DSD31_22760.
Oxaloacetate + Acetyl-CoA <=> Citrate. Citrate + CoA <=> Acetyl-CoA + H2O + Oxaloacetate (R00351, EC 2.3.3.1). Catalysed by citrate synthase: DSD31_17935, DSD31_19295.
Isocitrate <=> Oxalosuccinate. Isocitrate + NADP+ <=> Oxalosuccinate + NADPH + H+ (R01899, EC 1.1.1.42). Catalysed by isocitrate dehydrogenase: DSD31_15525.
Oxalosuccinate <=> 2-Oxoglutarate. Oxalosuccinate <=> 2-Oxoglutarate + CO2 (R00268, EC 1.1.1.42). Catalysed by isocitrate dehydrogenase: DSD31_15525.
2-Oxoglutarate <=> L-Glutamate. L-Glutamate + NADP+ + H2O <=> 2-Oxoglutarate + Ammonia + NADPH + H+ (R00248, EC 1.4.1.13, 1.4.1.3, 1.4.1.4). Catalysed by glutamate dehydrogenase (NAD(P)+): DSD31_14060; glutamate dehydrogenase (NADP+): DSD31_15195; glutamate synthase (NADPH) large chain: DSD31_02710; glutamate synthase (NADPH) small chain: DSD31_02705.
L-Lysine <=> D-Lysine (R00460, EC 5.1.1.10). Catalysed by amino-acid racemase: DSD31_04770.
Delta1-Piperideine-2-carboxylate <=> L-Pipecolate. L-Pipecolate + NADP+ <=> Delta1-Piperideine-2-carboxylate + NADPH + H+ (R02203, EC 1.5.1.21). Catalysed by delta1-piperideine-2-carboxylate reductase: DSD31_22180.
2-Oxoadipate <=> (R)-2-Hydroxyglutarate. 2-Oxoadipate + Oxygen <=> (R)-2-Hydroxyglutarate + CO2 (R13011, EC 1.13.11.93). Catalysed by 2-oxoadipate dioxygenase/decarboxylase: DSD31_13895.
(R)-2-Hydroxyglutarate <=> 2-Oxoglutarate (R13036, EC 1.1.-.-). Catalysed by (R)-2-hydroxyglutarate dehydrogenase: DSD31_10580.
Glycine <=> L-Serine. 5,10-Methylenetetrahydrofolate + Glycine + H2O <=> Tetrahydrofolate + L-Serine (R00945, EC 2.1.2.1). Catalysed by glycine hydroxymethyltransferase: DSD31_06475.
Hydroxypyruvate <=> D-Glycerate. D-Glycerate + NAD+ <=> Hydroxypyruvate + NADH + H+ (R01388, EC 1.1.1.81). Catalysed by glyoxylate/hydroxypyruvate/2-ketogluconate reductase: DSD31_01075; glyoxylate/hydroxypyruvate reductase: DSD31_05905, DSD31_16000.
D-Glycerate <=> 2-Phospho-D-glycerate. D-Glycerate + ATP <=> 2-Phospho-D-glycerate + ADP (R08572, EC 2.7.1.165). Catalysed by glycerate 2-kinase: garK (DSD31_03135), DSD31_05130, DSD31_08775.
2-Phospho-D-glycerate <=> Phosphoenolpyruvate. 2-Phospho-D-glycerate <=> Phosphoenolpyruvate + H2O (R00658, EC 4.2.1.11). Catalysed by enolase 1/2/3: DSD31_05160.
p-Tolualdehyde <=> Toluate. p-Tolualdehyde + NADP+ + H2O <=> Toluate + NADPH + H+ (R05289, EC 1.2.1.28). Catalysed by benzaldehyde dehydrogenase (NAD): DSD31_13675.
2-Methylbenzaldehyde <=> o-Toluate. 2-Methylbenzaldehyde + NADP+ + H2O <=> o-Toluate + NADPH + H+ (R05663, EC 1.2.1.28). Catalysed by benzaldehyde dehydrogenase (NAD): DSD31_13675.
3-Methylbenzaldehyde <=> m-Methylbenzoate. 3-Methylbenzaldehyde + NADP+ + H2O <=> m-Methylbenzoate + NADPH + H+ (R05664, EC 1.2.1.28). Catalysed by benzaldehyde dehydrogenase (NAD): DSD31_13675.
Acetate <=> Acetyl-CoA. ATP + Acetate + CoA <=> AMP + Diphosphate + Acetyl-CoA (R00235, EC 6.2.1.1). Catalysed by acetyl-CoA synthetase: acs (DSD31_23980).
CO2 <=> Formate. CO2 + Hydrogen <=> Formate (R12754, EC 1.17.98.5). Catalysed by formate dehydrogenase (hydrogenase) / hydrogen-dependent carbon dioxide reductase: DSD31_10845, DSD31_11190, DSD31_23960.
10-Formyltetrahydrofolate <=> 5,10-Methenyltetrahydrofolate. 5,10-Methenyltetrahydrofolate + H2O <=> 10-Formyltetrahydrofolate + H+ (R01655, EC 3.5.4.9). Catalysed by methylenetetrahydrofolate dehydrogenase (NADP+) / methenyltetrahydrofolate cyclohydrolase: DSD31_19345.
5,10-Methenyltetrahydrofolate <=> 5,10-Methylenetetrahydrofolate. 5,10-Methylenetetrahydrofolate + NADP+ <=> 5,10-Methenyltetrahydrofolate + NADPH (R01220, EC 1.5.1.5). Catalysed by methylenetetrahydrofolate dehydrogenase (NADP+) / methenyltetrahydrofolate cyclohydrolase: DSD31_19345.
5,10-Methylenetetrahydrofolate <=> 5-Methyltetrahydrofolate. 5-Methyltetrahydrofolate + NAD+ <=> 5,10-Methylenetetrahydrofolate + NADH + H+ (R07168, EC 1.5.1.54). Catalysed by methylenetetrahydrofolate reductase (NADH): DSD31_25170.
(2R)-3-Sulfolactate <=> 3-Sulfopyruvate. (2R)-3-Sulfolactate + NAD+ <=> 3-Sulfopyruvate + NADH + H+ (R07136, EC 1.1.1.37). Catalysed by malate dehydrogenase: DSD31_02600.
D-Galactonate <=> 2-Dehydro-3-deoxy-D-galactonate. D-Galactonate <=> 2-Dehydro-3-deoxy-D-galactonate + H2O (R03033, EC 4.2.1.6). Catalysed by galactonate dehydratase: DSD31_00050.
3-Oxopropanoate <=> Acetyl-CoA. 3-Oxopropanoate + CoA + NAD+ <=> Acetyl-CoA + CO2 + NADH + H+ (R00705, EC 1.2.1.18, 1.2.1.27). Catalysed by malonate-semialdehyde dehydrogenase (acetylating) / methylmalonate-semialdehyde dehydrogenase: mmsA (DSD31_22995).
3-Oxopropanoate <=> Acetyl-CoA. 3-Oxopropanoate + CoA + NADP+ <=> Acetyl-CoA + CO2 + NADPH + H+ (R00706, EC 1.2.1.18). Catalysed by malonate-semialdehyde dehydrogenase (acetylating) / methylmalonate-semialdehyde dehydrogenase: mmsA.
D-Fructose 6-phosphate <=> D-Fructose 1,6-bisphosphate. ATP + D-Fructose 6-phosphate <=> ADP + D-Fructose 1,6-bisphosphate (R00756, EC 2.7.1.11). Catalysed by 6-phosphofructokinase 1: pfkA (DSD31_25240), DSD31_25400; 6-phosphofructokinase 2: DSD31_10450.
6-Phospho-D-gluconate <=> 2-Dehydro-3-deoxy-6-phospho-D-gluconate. 6-Phospho-D-gluconate <=> 2-Dehydro-3-deoxy-6-phospho-D-gluconate + H2O (R02036, EC 4.2.1.12). Catalysed by phosphogluconate dehydratase: edd (DSD31_09375).
Oxaloacetate <=> Phosphoenolpyruvate. ATP + Oxaloacetate <=> ADP + Phosphoenolpyruvate + CO2 (R00341, EC 4.1.1.49). Catalysed by phosphoenolpyruvate carboxykinase (ATP): pckA (DSD31_01905).
(S)-Malate <=> Pyruvate + CO2. (S)-Malate + NADP+ <=> Pyruvate + CO2 + NADPH + H+ (R00216, EC 1.1.1.40). Catalysed by malate dehydrogenase (oxaloacetate-decarboxylating)(NADP+): DSD31_06895.
3-(Methylthio)propanoate <=> 3-(Methylthio)propanoyl-CoA. ATP + 3-(Methylthio)propanoate + CoA <=> AMP + Diphosphate + 3-(Methylthio)propanoyl-CoA (R10820, EC 6.2.1.44). Catalysed by 3-(methylthio)propionyl---CoA ligase: DSD31_15600.
Benzaldehyde <=> Benzoate. Benzaldehyde + NAD+ + H2O <=> Benzoate + NADH + H+ (R01419, EC 1.2.1.28). Catalysed by benzaldehyde dehydrogenase (NAD): DSD31_13675.
Nitrate <=> Nitrite. Nitrate + Hydroquinone <=> Nitrite + Quinone + H2O (R09497, EC 1.7.5.1). Catalysed by nitrate reductase / nitrite oxidoreductase, alpha subunit: DSD31_10295, DSD31_13430; nitrate reductase / nitrite oxidoreductase, beta subunit: narH; nitrate reductase gamma subunit: narI.
Acetaldehyde <=> Acetate. Acetaldehyde + NAD+ + H2O <=> Acetate + NADH + H+ (R00710, EC 1.2.1.3). Catalysed by aldehyde dehydrogenase (NAD+): DSD31_07430.
Acetaldehyde <=> Acetate. Acetaldehyde + NADP+ + H2O <=> Acetate + NADPH + H+ (R00711, EC 1.2.1.-). Catalysed by aldehyde dehydrogenase: DSD31_05775.
Ethylene glycol <=> Glycolaldehyde. Ethylene glycol + NAD+ <=> Glycolaldehyde + NADH + H+ (R01781, EC 1.1.1.77). Catalysed by lactaldehyde reductase: DSD31_05015.
Glycolaldehyde <=> Glycolate. Glycolaldehyde + NAD+ + H2O <=> Glycolate + NADH + H+ (R01333, EC 1.2.1.21). Catalysed by lactaldehyde dehydrogenase / glycolaldehyde dehydrogenase: DSD31_14020.
Glycolate <=> Glyoxylate. Glycolate + NADP+ <=> Glyoxylate + NADPH + H+ (R00465, EC 1.1.1.79). Catalysed by glyoxylate/hydroxypyruvate/2-ketogluconate reductase: DSD31_01075; glyoxylate/hydroxypyruvate reductase: DSD31_05905, DSD31_16000.
Succinate + 2-Hydroxy-2,4-pentadienoate <=> 2-Hydroxy-6-oxonona-2,4-diene-1,9-dioate. 2-Hydroxy-2,4-pentadienoate + Succinate <=> 2-Hydroxy-6-oxonona-2,4-diene-1,9-dioate + H2O (R02603, EC 3.7.1.14). Catalysed by 2-hydroxy-6-oxonona-2,4-dienedioate hydrolase: DSD31_10715.
(S)-Malate <=> Glyoxylate. (S)-Malate + CoA <=> Acetyl-CoA + H2O + Glyoxylate (R00472, EC 2.3.3.9). Catalysed by malate synthase: DSD31_24390.
Pyruvate <=> Phosphoenolpyruvate. ATP + Pyruvate <=> ADP + Phosphoenolpyruvate (R00200, EC 2.7.1.40). Catalysed by pyruvate kinase: pyk (DSD31_09355), DSD31_10650.
Phosphonoacetaldehyde <=> Acetaldehyde. Phosphonoacetaldehyde + H2O <=> Acetaldehyde + Orthophosphate (R00747, EC 3.11.1.1). Catalysed by phosphonoacetaldehyde hydrolase: DSD31_00250.
Pyruvate <=> Acetyl-CoA. Pyruvate + CoA + NAD+ <=> Acetyl-CoA + CO2 + NADH + H+ (R00209, EC 1.2.1.104). Catalysed by pyruvate dehydrogenase E1 component: aceE (DSD31_21290); dihydrolipoyl dehydrogenase: lpdA (DSD31_21275); pyruvate dehydrogenase E2 component (dihydrolipoyllysine-residue acetyltransferase): DSD31_21285.
Pyruvate <=> Acetyl-CoA. Acetyl-CoA + Formate <=> CoA + Pyruvate (R00212, EC 2.3.1.54). Catalysed by formate C-acetyltransferase: pflB (DSD31_09920), pflB (DSD31_16870).
Pyruvate + Succinate semialdehyde <=> 2,4-Dihydroxyhept-2-enedioate. Succinate semialdehyde + Pyruvate <=> 2,4-Dihydroxyhept-2-enedioate (R01647, EC 4.1.2.52). Catalysed by 4-hydroxy-2-oxoheptanedioate aldolase: hpaI (DSD31_22265).
Succinate semialdehyde <=> Succinate. Succinate semialdehyde + NAD+ + H2O <=> Succinate + NADH + H+ (R00713, EC 1.2.1.16, 1.2.1.24). Catalysed by succinate-semialdehyde dehydrogenase / glutarate-semialdehyde dehydrogenase: DSD31_20555, DSD31_22310; succinate-semialdehyde dehydrogenase: DSD31_12600.
Succinate semialdehyde <=> Succinate. Succinate semialdehyde + NADP+ + H2O <=> Succinate + NADPH + H+ (R00714, EC 1.2.1.16, 1.2.1.79). Catalysed by succinate-semialdehyde dehydrogenase / glutarate-semialdehyde dehydrogenase: DSD31_20555, DSD31_22310; succinate-semialdehyde dehydrogenase: DSD31_12600.
(S)-3-Hydroxybutanoyl-CoA <=> Acetoacetyl-CoA. (S)-3-Hydroxybutanoyl-CoA + NADP+ <=> Acetoacetyl-CoA + NADPH + H+ (R01976, EC 1.1.1.157). Catalysed by 3-hydroxybutyryl-CoA dehydrogenase: DSD31_11055, paaC.
4-Methylcatechol <=> 3-Methyl-cis,cis-hexadienedioate. 4-Methylcatechol + Oxygen <=> 3-Methyl-cis,cis-hexadienedioate (R05299, EC 1.13.11.1). Catalysed by catechol 1,2-dioxygenase: catA.
3-Methyl-cis,cis-hexadienedioate <=> 3-Methylmuconolactone (R09229, EC 5.5.1.1). Catalysed by muconate cycloisomerase: DSD31_13405.
L-Glutamate <=> L-Glutamine. 2 L-Glutamate + NADP+ <=> L-Glutamine + 2-Oxoglutarate + NADPH + H+ (R00114, EC 1.4.1.13). Catalysed by glutamate synthase (NADPH) large chain: DSD31_02710; glutamate synthase (NADPH) small chain: DSD31_02705.
L-Glutamate <=> 2-Oxoglutarate. L-Glutamate + NAD+ + H2O <=> 2-Oxoglutarate + Ammonia + NADH + H+ (R00243, EC 1.4.1.3). Catalysed by glutamate dehydrogenase (NAD(P)+): DSD31_14060.
2-Oxoglutarate <=> Succinyl-CoA. 2-Oxoglutarate + CoA + NAD+ <=> Succinyl-CoA + CO2 + NADH + H+ (R08549, EC 1.2.1.105). Catalysed by 2-oxoglutarate dehydrogenase E1 component: sucA (DSD31_17900); dihydrolipoyl dehydrogenase: lpdA; 2-oxoglutarate dehydrogenase E2 component (dihydrolipoamide succinyltransferase): DSD31_17895.
4-Aminobutanoate <=> Succinate semialdehyde. 4-Aminobutanoate + 2-Oxoglutarate <=> Succinate semialdehyde + L-Glutamate (R01648, EC 2.6.1.19). Catalysed by 4-aminobutyrate aminotransferase: DSD31_01645.
L-Glutamate <=> L-Glutamyl-tRNA(Glu). tRNA(Glu) + L-Glutamate + ATP <=> L-Glutamyl-tRNA(Glu) + Diphosphate + AMP (R05578, EC 6.1.1.17). Catalysed by glutamyl-tRNA synthetase: DSD31_07070.
L-Glutamyl-tRNA(Glu) <=> (S)-4-Amino-5-oxopentanoate. L-Glutamyl-tRNA(Glu) + NADPH + H+ <=> (S)-4-Amino-5-oxopentanoate + tRNA(Glu) + NADP+ (R04109, EC 1.2.1.70). Catalysed by glutamyl-tRNA reductase: DSD31_10190.
(S)-4-Amino-5-oxopentanoate <=> 5-Aminolevulinate. 5-Aminolevulinate <=> (S)-4-Amino-5-oxopentanoate (R02272, EC 5.4.3.8). Catalysed by glutamate-1-semialdehyde 2,1-aminomutase: hemL (DSD31_21010).
5-Aminolevulinate <=> Porphobilinogen. 2 5-Aminolevulinate <=> Porphobilinogen + 2 H2O (R00036, EC 4.2.1.24). Catalysed by porphobilinogen synthase: DSD31_20245.
Porphobilinogen <=> Hydroxymethylbilane. 4 Porphobilinogen + H2O <=> Hydroxymethylbilane + 4 Ammonia (R00084, EC 2.5.1.61). Catalysed by hydroxymethylbilane synthase: DSD31_24860.
Hydroxymethylbilane <=> Uroporphyrinogen III. Hydroxymethylbilane <=> Uroporphyrinogen III + H2O (R03165, EC 4.2.1.75). Catalysed by uroporphyrinogen-III synthase: DSD31_24865.
Uroporphyrinogen III <=> Precorrin 2. 2 S-Adenosyl-L-methionine + Uroporphyrinogen III <=> 2 S-Adenosyl-L-homocysteine + Precorrin 2 (R03194, EC 2.1.1.107). Catalysed by uroporphyrin-III C-methyltransferase / precorrin-2 dehydrogenase / sirohydrochlorin ferrochelatase: cobA (DSD31_02010), cobA (DSD31_05225); uroporphyrin-III C-methyltransferase: DSD31_24870.
Precorrin 2 <=> Sirohydrochlorin. Precorrin 2 + NAD+ <=> Sirohydrochlorin + NADH + H+ (R03947, EC 1.3.1.76). Catalysed by uroporphyrin-III C-methyltransferase / precorrin-2 dehydrogenase / sirohydrochlorin ferrochelatase: cobA.
Isocitrate <=> Glyoxylate. Isocitrate <=> Succinate + Glyoxylate (R00479, EC 4.1.3.1). Catalysed by isocitrate/methylisocitrate lyase: DSD31_24385.
3-Phospho-D-glycerate <=> 3-Phosphonooxypyruvate. 3-Phospho-D-glycerate + NAD+ <=> 3-Phosphonooxypyruvate + NADH + H+ (R01513, EC 1.1.1.95). Catalysed by D-3-phosphoglycerate dehydrogenase / 2-oxoglutarate reductase: DSD31_04225, DSD31_18430.
Glycerone phosphate <=> Methylglyoxal. Glycerone phosphate <=> Methylglyoxal + Orthophosphate (R01016, EC 4.2.3.3). Catalysed by methylglyoxal synthase: mgsA (DSD31_16600).
D-Ribose 5-phosphate <=> 5-Phospho-alpha-D-ribose 1-diphosphate. ATP + D-Ribose 5-phosphate <=> AMP + 5-Phospho-alpha-D-ribose 1-diphosphate (R01049, EC 2.7.6.1). Catalysed by ribose-phosphate pyrophosphokinase: DSD31_10170.
L-Serine <=> O-Acetyl-L-serine. L-Serine + Acetyl-CoA <=> O-Acetyl-L-serine + CoA (R00586, EC 2.3.1.30). Catalysed by serine O-acetyltransferase: DSD31_00795.
Hydrogen sulfide + O-Acetyl-L-serine <=> Acetate + L-Cysteine. O-Acetyl-L-serine + Hydrogen sulfide <=> L-Cysteine + Acetate (R00897, EC 2.5.1.47). Catalysed by cysteine synthase: DSD31_19745.
L-Serine <=> 5,10-Methylenetetrahydromethanopterin. L-Serine + 5,6,7,8-Tetrahydromethanopterin <=> 5,10-Methylenetetrahydromethanopterin + Glycine + H2O (R09099, EC 2.1.2.1). Catalysed by glycine hydroxymethyltransferase: DSD31_06475.
2-Phospho-D-glycerate <=> 3-Phospho-D-glycerate (R01518, EC 5.4.2.11, 5.4.2.12). Catalysed by 2,3-bisphosphoglycerate-dependent phosphoglycerate mutase: DSD31_17770; 2,3-bisphosphoglycerate-independent phosphoglycerate mutase: DSD31_00770; 2,3-bisphosphoglycerate-dependent phosphoglycerate mutase: DSD31_15415, DSD31_21925.
alpha-D-Glucose 6-phosphate <=> beta-D-Fructose 6-phosphate (R02740, EC 5.3.1.9). Catalysed by glucose-6-phosphate isomerase: DSD31_24285; glucose-6-phosphate isomerase, archaeal: DSD31_21750, DSD31_21755.
Toluate <=> cis-1,2-Dihydroxy-4-methylcyclohexa-3,5-diene-1-carboxylate. Toluate + Oxygen + NADPH + H+ <=> cis-1,2-Dihydroxy-4-methylcyclohexa-3,5-diene-1-carboxylate + NADP+ (R05291, EC 1.14.12.-). Catalysed by benzoate/toluate 1,2-dioxygenase subunit alpha: DSD31_13390; benzoate/toluate 1,2-dioxygenase subunit beta: benB; benzoate/toluate 1,2-dioxygenase reductase component: DSD31_13380.
cis-1,2-Dihydroxy-4-methylcyclohexa-3,5-diene-1-carboxylate <=> 4-Methylcatechol. cis-1,2-Dihydroxy-4-methylcyclohexa-3,5-diene-1-carboxylate + NADP+ <=> 4-Methylcatechol + CO2 + NADPH + H+ (R05293, EC 1.3.1.67). Catalysed by dihydroxycyclohexadiene carboxylate dehydrogenase: DSD31_13375.
4-Hydroxybenzoate <=> Phenol. 4-Hydroxybenzoate <=> Phenol + CO2 (R01238, EC 4.1.1.61). Catalysed by flavin prenyltransferase: DSD31_07360.
3,4-Dihydroxybenzoate <=> 3-Carboxy-cis,cis-muconate. 3,4-Dihydroxybenzoate + Oxygen <=> 3-Carboxy-cis,cis-muconate (R01631, EC 1.13.11.3). Catalysed by protocatechuate 3,4-dioxygenase, alpha subunit: pcaG (DSD31_13905); protocatechuate 3,4-dioxygenase, beta subunit: pcaH (DSD31_13900).
Formate <=> CO2. Formate + NAD+ <=> H+ + CO2 + NADH (R00519, EC 1.17.1.9). Catalysed by formate dehydrogenase major subunit: DSD31_25415, fdnG (DSD31_25420); formate dehydrogenase iron-sulfur subunit: fdxH (DSD31_25425); formate dehydrogenase subunit gamma: DSD31_25430.
4-Hydroxybenzoate <=> 3,4-Dihydroxybenzoate. 4-Hydroxybenzoate + Oxygen + NADPH + H+ <=> 3,4-Dihydroxybenzoate + NADP+ + H2O (R01298, EC 1.14.13.2). Catalysed by p-hydroxybenzoate 3-monooxygenase: pobA (DSD31_22100).
Benzoate <=> (1R,6S)-1,6-Dihydroxycyclohexa-2,4-diene-1-carboxylate. Benzoate + NADPH + H+ + Oxygen <=> (1R,6S)-1,6-Dihydroxycyclohexa-2,4-diene-1-carboxylate + NADP+ (R05622, EC 1.14.12.10). Catalysed by benzoate/toluate 1,2-dioxygenase subunit alpha: DSD31_13390; benzoate/toluate 1,2-dioxygenase subunit beta: benB; benzoate/toluate 1,2-dioxygenase reductase component: DSD31_13380.
S-(Hydroxymethyl)glutathione <=> S-Formylglutathione. S-(Hydroxymethyl)glutathione + NAD+ <=> S-Formylglutathione + NADH + H+ (R06983, EC 1.1.1.284). Catalysed by S-(hydroxymethyl)glutathione dehydrogenase / alcohol dehydrogenase: DSD31_13920.
S-Formylglutathione <=> Formate. S-Formylglutathione + H2O <=> Formate + Glutathione (R00527, EC 3.1.2.12). Catalysed by S-formylglutathione hydrolase: fghA (DSD31_07950).
3-Hydroxybenzaldehyde <=> 3-Hydroxybenzoate. 3-Hydroxybenzaldehyde + NAD+ + H2O <=> 3-Hydroxybenzoate + NADH + H+ (R07667, EC 1.2.1.28). Catalysed by benzaldehyde dehydrogenase (NAD): DSD31_13675.
4-Hydroxybenzaldehyde <=> 4-Hydroxybenzoate. 4-Hydroxybenzaldehyde + NAD+ + H2O <=> 4-Hydroxybenzoate + NADH + H+ (R01293, EC 1.2.1.28). Catalysed by benzaldehyde dehydrogenase (NAD): DSD31_13675.
D-Gluconic acid <=> 6-Phospho-D-gluconate. ATP + D-Gluconic acid <=> ADP + 6-Phospho-D-gluconate (R01737, EC 2.7.1.12). Catalysed by gluconokinase: DSD31_01770, DSD31_21690.
D-Gluconic acid <=> 2-Keto-D-gluconic acid. D-Gluconic acid + NADP+ <=> 2-Keto-D-gluconic acid + NADPH + H+ (R01739, EC 1.1.1.215). Catalysed by glyoxylate/hydroxypyruvate/2-ketogluconate reductase: DSD31_01075.
D-Gluconic acid <=> 2-Keto-D-gluconic acid. D-Gluconic acid + FAD <=> 2-Keto-D-gluconic acid + FADH2 (R01741, EC 1.1.99.3). Catalysed by gluconate 2-dehydrogenase alpha chain: DSD31_10960; gluconate 2-dehydrogenase gamma chain: DSD31_10955.
2-Dehydro-3-deoxy-D-gluconate <=> (4S)-4,6-Dihydroxy-2,5-dioxohexanoate. 2-Dehydro-3-deoxy-D-gluconate + NAD+ <=> (4S)-4,6-Dihydroxy-2,5-dioxohexanoate + NADH + H+ (R01542, EC 1.1.1.127). Catalysed by 2-dehydro-3-deoxy-D-gluconate 5-dehydrogenase: kduD (DSD31_04710), kduD (DSD31_15045).
L-Aspartate 4-semialdehyde <=> (2S,4S)-4-Hydroxy-2,3,4,5-tetrahydrodipicolinate. L-Aspartate 4-semialdehyde + Pyruvate <=> (2S,4S)-4-Hydroxy-2,3,4,5-tetrahydrodipicolinate + H2O (R10147, EC 4.3.3.7). Catalysed by 4-hydroxy-tetrahydrodipicolinate synthase: DSD31_06800, DSD31_14545.
L-2,4-Diaminobutanoate <=> 1,3-Diaminopropane. L-2,4-Diaminobutanoate <=> 1,3-Diaminopropane + CO2 (R07650, EC 4.1.1.86). Catalysed by L-2,4-diaminobutyrate decarboxylase: DSD31_13030.
2-Oxohept-3-enedioate <=> 2,4-Dihydroxyhept-2-enedioate. 2-Oxohept-3-enedioate + H2O <=> 2,4-Dihydroxyhept-2-enedioate (R04132, EC 4.2.1.-). Catalysed by 2-oxo-hept-3-ene-1,7-dioate hydratase: hpaH (DSD31_22260).
3-Hydroxypimeloyl-CoA <=> 3-Oxopimeloyl-CoA. 3-Hydroxypimeloyl-CoA + NAD+ <=> 3-Oxopimeloyl-CoA + NADH + H+ (R05305, EC 1.1.1.35). Catalysed by 3-hydroxyacyl-CoA dehydrogenase / enoyl-CoA hydratase / 3-hydroxybutyryl-CoA epimerase: fadJ; 3-hydroxyacyl-CoA dehydrogenase / enoyl-CoA hydratase / 3-hydroxybutyryl-CoA epimerase / enoyl-CoA isomerase: fadB.
3-Oxopimeloyl-CoA <=> Glutaryl-CoA. 3-Oxopimeloyl-CoA + CoA <=> Glutaryl-CoA + Acetyl-CoA (R05586, EC 2.3.1.16). Catalysed by acetyl-CoA acyltransferase: fadI, fadA.
5-Hydroxyisourate <=> 5-Hydroxy-2-oxo-4-ureido-2,5-dihydro-1H-imidazole-5-carboxylate. 5-Hydroxyisourate + H2O <=> 5-Hydroxy-2-oxo-4-ureido-2,5-dihydro-1H-imidazole-5-carboxylate (R06601, EC 3.5.2.17). Catalysed by 5-hydroxyisourate hydrolase: uraH (DSD31_05970), uraH (DSD31_16350).
5-Hydroxy-2-oxo-4-ureido-2,5-dihydro-1H-imidazole-5-carboxylate <=> (S)-Allantoin. 5-Hydroxy-2-oxo-4-ureido-2,5-dihydro-1H-imidazole-5-carboxylate <=> (S)-Allantoin + CO2 (R06604, EC 4.1.1.97). Catalysed by 2-oxo-4-hydroxy-4-carboxy-5-ureidoimidazoline decarboxylase: uraD (DSD31_16355).
(S)-Allantoin <=> Allantoate. (S)-Allantoin + H2O <=> Allantoate (R02425, EC 3.5.2.5). Catalysed by allantoinase: puuE (DSD31_16325).
Urea <=> HCO3- + Ammonia. Urea + 2 H2O <=> HCO3- + 2 Ammonia (R13420, EC 3.5.1.5). Catalysed by urease subunit alpha: ureC (DSD31_03435); urease subunit beta: DSD31_03440; urease subunit gamma: DSD31_03445.
Ammonia <=> L-Glutamine. ATP + L-Glutamate + Ammonia <=> ADP + Orthophosphate + L-Glutamine (R00253, EC 6.3.1.2). Catalysed by glutamine synthetase: DSD31_25490.
Allantoate <=> (S)-Ureidoglycine. Allantoate + H2O <=> (S)-Ureidoglycine + Ammonia + CO2 (R02423, EC 3.5.3.9). Catalysed by allantoate deiminase: hpxK (DSD31_16270).
(S)-Allantoin <=> (R)(-)-Allantoin (R03925, EC 5.1.99.3). Catalysed by allantoin racemase: DSD31_16330.
Urate <=> 5-Hydroxyisourate. Urate + NADH + H+ + Oxygen <=> 5-Hydroxyisourate + NAD+ + H2O (R09514, EC 1.14.13.113). Catalysed by FAD-dependent urate hydroxylase: hpxO (DSD31_16360).
Dimethyl sulfide <=> Dimethyl sulfoxide. Dimethyl sulfide + Menaquinone + H2O <=> Dimethyl sulfoxide + Menaquinol (R09501, EC 1.8.5.3). Catalysed by anaerobic dimethyl sulfoxide reductase subunit B: dmsB (DSD31_16920); anaerobic dimethyl sulfoxide reductase subunit C: DSD31_16915.
Acrylic acid <=> Acrylamide. Acrylic acid + Ammonia <=> Acrylamide + H2O (R05551, EC 3.5.1.4). Catalysed by amidase: DSD31_04585, DSD31_18775.
3'-Phosphoadenylyl sulfate <=> Adenylyl sulfate. 3'-Phosphoadenylyl sulfate + H2O <=> Adenylyl sulfate + Orthophosphate (R00508, EC 3.1.3.7). Catalysed by 3'(2'), 5'-bisphosphate nucleotidase: DSD31_23335.
O-Succinyl-L-homoserine + Hydrogen sulfide <=> L-Homocysteine + Succinate (R01288, EC 2.5.1.48). Catalysed by cystathionine gamma-synthase: DSD31_25190.
Thiosulfate <=> Sulfite. Thiosulfate + Cyanide ion <=> Sulfite + Thiocyanate (R01931, EC 2.8.1.1). Catalysed by thiosulfate/3-mercaptopyruvate sulfurtransferase: DSD31_06600; thiosulfate sulfurtransferase: DSD31_01815; thiosulfate sulfurtransferase: DSD31_22785.
Parapyruvate <=> Pyruvate. Parapyruvate <=> 2 Pyruvate (R00008, EC 4.1.3.17). Catalysed by 4-hydroxy-4-methyl-2-oxoglutarate aldolase: ligK (DSD31_00330).
Carbamoyl phosphate <=> Ammonia + CO2. ATP + Ammonia + HCO3- <=> ADP + Carbamoyl phosphate + H2O (R00150, EC 2.7.2.2). Catalysed by carbamate kinase: arcC (DSD31_11235), arcC (DSD31_16490), DSD31_19195, DSD31_23010.
D-Glucose 1-phosphate <=> UDP-glucose. UTP + D-Glucose 1-phosphate <=> Diphosphate + UDP-glucose (R00289, EC 2.7.7.9). Catalysed by UTP--glucose-1-phosphate uridylyltransferase: DSD31_08395, DSD31_10360.
UDP-glucose <=> UDP-glucuronate. UDP-glucose + H2O + 2 NAD+ <=> UDP-glucuronate + 2 NADH + 2 H+ (R00286, EC 1.1.1.22). Catalysed by UDPglucose 6-dehydrogenase: DSD31_08475.
4-Carboxy-4-hydroxy-2-oxoadipate <=> Pyruvate + Oxaloacetate. 4-Carboxy-4-hydroxy-2-oxoadipate <=> Oxaloacetate + Pyruvate (R00350, EC 4.1.3.17). Catalysed by 4-hydroxy-4-methyl-2-oxoglutarate aldolase: ligK.
O-Phospho-L-serine <=> L-Serine. O-Phospho-L-serine + H2O <=> L-Serine + Orthophosphate (R00582, EC 3.1.3.3). Catalysed by phosphoserine phosphatase: DSD31_21960.
(R)-Lactate <=> Pyruvate. (R)-Lactate + NAD+ <=> Pyruvate + NADH + H+ (R00704, EC 1.1.1.28). Catalysed by D-lactate dehydrogenase (quinone): DSD31_08060; D-lactate dehydrogenase: DSD31_14240.
Ethanol <=> Acetaldehyde. Ethanol + NADP+ <=> Acetaldehyde + NADPH + H+ (R00746, EC 1.1.1.2). Catalysed by alcohol/geraniol dehydrogenase (NADP+): DSD31_22905; alcohol dehydrogenase (NADP+): DSD31_00465, DSD31_14405.
Ethanol <=> Acetaldehyde. Ethanol + NAD+ <=> Acetaldehyde + NADH + H+ (R00754, EC 1.1.1.1). Catalysed by S-(hydroxymethyl)glutathione dehydrogenase / alcohol dehydrogenase: DSD31_13920; acetaldehyde dehydrogenase / alcohol dehydrogenase: DSD31_10375; alcohol dehydrogenase, propanol-preferring: DSD31_13295; alcohol dehydrogenase: fucO (DSD31_25330).
D-Fructose 1-phosphate <=> Glycerone phosphate. D-Fructose 1-phosphate <=> Glycerone phosphate + D-Glyceraldehyde (R02568, EC 4.1.2.13). Catalysed by fructose-bisphosphate aldolase, class II: DSD31_04190, DSD31_25385; fructose-bisphosphate aldolase, class I: DSD31_08210, DSD31_13065.
D-Glucose 1-phosphate <=> alpha-D-Glucose. D-Glucose 1-phosphate + H2O <=> alpha-D-Glucose + Orthophosphate (R00947, EC 3.1.3.10). Catalysed by glucose-1-phosphatase: DSD31_16145; glucose-1-phosphatase: DSD31_25460.
alpha-D-Glucose <=> beta-D-Glucose (R01602, EC 5.1.3.3). Catalysed by aldose 1-epimerase: DSD31_06515, galM (DSD31_17765).
D-Glucono-1,5-lactone <=> D-Gluconic acid. D-Glucono-1,5-lactone + H2O <=> D-Gluconic acid (R01519, EC 3.1.1.17). Catalysed by gluconolactonase: DSD31_00930.
beta-D-Glucose <=> beta-D-Glucose 6-phosphate. ATP + beta-D-Glucose <=> ADP + beta-D-Glucose 6-phosphate (R01600, EC 2.7.1.2). Catalysed by glucokinase: DSD31_07130; glucokinase: DSD31_08860.
alpha-D-Glucose <=> alpha-D-Glucose 6-phosphate. ATP + alpha-D-Glucose <=> ADP + alpha-D-Glucose 6-phosphate (R01786, EC 2.7.1.2). Catalysed by glucokinase: DSD31_07130; glucokinase: DSD31_08860.
D-Glucose 1-phosphate <=> alpha-D-Glucose 6-phosphate (R00959, EC 5.4.2.2). Catalysed by phosphoglucomutase: DSD31_18040.
Butanal <=> Butanoyl-CoA. Butanal + CoA + NAD+ <=> Butanoyl-CoA + NADH + H+ (R01172, EC 1.2.1.10). Catalysed by acetaldehyde dehydrogenase (acetylating): DSD31_22525; acetaldehyde dehydrogenase / alcohol dehydrogenase: DSD31_10375; acetaldehyde dehydrogenase: DSD31_10725.
myo-Inositol <=> 2,4,6/3,5-Pentahydroxycyclohexanone. myo-Inositol + NAD+ <=> 2,4,6/3,5-Pentahydroxycyclohexanone + NADH + H+ (R01183, EC 1.1.1.18). Catalysed by myo-inositol 2-dehydrogenase / D-chiro-inositol 1-dehydrogenase: DSD31_22970.
2,4,6/3,5-Pentahydroxycyclohexanone <=> 3D-3,5/4-Trihydroxycyclohexane-1,2-dione. 2,4,6/3,5-Pentahydroxycyclohexanone <=> 3D-3,5/4-Trihydroxycyclohexane-1,2-dione + H2O (R02782, EC 4.2.1.44). Catalysed by inosose dehydratase: iolE (DSD31_22960).

The pathway described above: Microbial metabolism in diverse environments - Klebsiella sp. X13
KEGG pathway rao01120
